One subsystem of EMBL GEMs Bacteroides coprosuis DSM 18011, a genome-scale metabolic model of Bacteroides coprosuis DSM 18011: 6 reactions and 7 genes.
The model file names no subsystems; reactions are grouped by the subsystem or pathway that their identifiers have in BiGG, VMH, KEGG or MetaCyc, so a group may be only a fragment of its pathway.

- Agmatine + H2O => H+ + Ammonium + N-Carbamoylputrescine in the cytosol. Agmatine deaminase (EC 3.5.3.12), encoded by WP_006744931.1.
- 2 H+ + 2 H2O + N-Carbamoylputrescine => Bicarbonate + Ammonium + Putrescine in the cytosol. N-carbamoylputrescine amidohydrolase, encoded by WP_006744932.1.
- Allantoin + H2O => Allantoate + H+ in the cytosol. Allantoinase (EC 3.5.2.5), encoded by WP_006744205.1.
- CO2 + 5,10-Methylenetetrahydrofolate + Nicotinamide adenine dinucleotide - reduced + Ammonium => Glycine + Nicotinamide adenine dinucleotide + 5,6,7,8-Tetrahydrofolate in the cytosol. GLYCL 2 (EC 2.1.2.10), encoded by WP_006745678.1.
- 2 H+ + 2 Nitric oxide + 2 Rubredoxin reduced => H2O + Nitrous oxide + 2 Rubredoxin oxidized in the cytosol. Nitric oxide reductase (rubredoxin), encoded by (WP_006744184.1 and WP_040310111.1) or (WP_006745087.1 and WP_040310111.1).
- 2 H+ + H2O + (-)-Ureidoglycolate => CO2 + Glyoxylate + 2 Ammonium in the cytosol. Ureidoglycolate hydrolase (EC 3.5.3.19), no gene assigned.

Genes: WP_006744931.1, WP_006744205.1, WP_006744932.1, WP_006745678.1, WP_006744184.1, WP_040310111.1, WP_006745087.1

Subsystem: Nitrogen metabolism